A KEGG organism pathway
Organism: Australozyma saopauloensis (Eukaryotes > Fungi > Ascomycetes > Pichiomycetes) (part 1 of 3)
Derived from the reference map by orthology, which does not show that the pathway is active here.

[Reaction sequence 1]
1. trans,trans-Farnesyl diphosphate <=> Presqualene diphosphate. 2 trans,trans-Farnesyl diphosphate <=> Diphosphate + Presqualene diphosphate (R00702, EC 2.5.1.21). Catalysed by farnesyl-diphosphate farnesyltransferase: ERG9 (88173952).
2. Presqualene diphosphate <=> Squalene. Presqualene diphosphate + NADPH + H+ <=> Diphosphate + Squalene + NADP+ (R02872, EC 2.5.1.21). Catalysed by farnesyl-diphosphate farnesyltransferase: ERG9.
3. Squalene <=> (S)-2,3-Epoxysqualene. Squalene + Oxygen + [Reduced NADPH---hemoprotein reductase] <=> (S)-2,3-Epoxysqualene + [Oxidized NADPH---hemoprotein reductase] + H2O (R02874, EC 1.14.14.17). Catalysed by squalene monooxygenase: ERG1 (88174235).
4. (S)-2,3-Epoxysqualene <=> Lanosterol (R03199, EC 5.4.99.7). Catalysed by lanosterol synthase: ERG7 (88173641).
5. Lanosterol <=> 4,4-Dimethyl-5alpha-cholesta-8,14,24-trien-3beta-ol. Lanosterol + 3 [Reduced NADPH---hemoprotein reductase] + 3 Oxygen <=> 4,4-Dimethyl-5alpha-cholesta-8,14,24-trien-3beta-ol + Formate + 3 [Oxidized NADPH---hemoprotein reductase] + 4 H2O (R05640, EC 1.14.14.154). Catalysed by sterol 14alpha-demethylase: ERG11 (88175893).
6. 4,4-Dimethyl-5alpha-cholesta-8,14,24-trien-3beta-ol <=> 14-Demethyllanosterol. 14-Demethyllanosterol + NADP+ <=> 4,4-Dimethyl-5alpha-cholesta-8,14,24-trien-3beta-ol + NADPH + H+ (R05639, EC 1.3.1.70). Catalysed by Delta14-sterol reductase: ERG24 (88175608).
7. 14-Demethyllanosterol <=> 4alpha-Methylzymosterol-4-carboxylate. 14-Demethyllanosterol + 6 Ferrocytochrome b5 + 3 Oxygen + 6 H+ <=> 4alpha-Methylzymosterol-4-carboxylate + 6 Ferricytochrome b5 + 4 H2O (R07509, EC 1.14.18.9). Catalysed by methylsterol monooxygenase: ERG251 (88172585), PUMCH_004810 (88175870).
8. 4alpha-Methylzymosterol-4-carboxylate <=> 3-Keto-4-methylzymosterol. 4alpha-Methylzymosterol-4-carboxylate + NADP+ <=> 3-Keto-4-methylzymosterol + NADPH + H+ + CO2 (R07494, EC 1.1.1.170). Catalysed by sterol-4alpha-carboxylate 3-dehydrogenase (decarboxylating): ERG26 (88174547).
9. 3-Keto-4-methylzymosterol <=> 4alpha-Methylzymosterol. 3-Keto-4-methylzymosterol + NADPH + H+ <=> 4alpha-Methylzymosterol + NADP+ (R07495, EC 1.1.1.270). Catalysed by 3-keto steroid reductase: ERG27 (88174641).
10. 4alpha-Methylzymosterol <=> 4alpha-Carboxy-5alpha-cholesta-8,24-dien-3beta-ol. 4alpha-Methylzymosterol + 6 Ferrocytochrome b5 + 3 Oxygen + 6 H+ <=> 4alpha-Carboxy-5alpha-cholesta-8,24-dien-3beta-ol + 6 Ferricytochrome b5 + 4 H2O (R12403, EC 1.14.18.9). Catalysed by methylsterol monooxygenase: ERG251, PUMCH_004810.
11. 4alpha-Carboxy-5alpha-cholesta-8,24-dien-3beta-ol <=> Zymosterone. 4alpha-Carboxy-5alpha-cholesta-8,24-dien-3beta-ol + NADP+ <=> Zymosterone + NADPH + H+ + CO2 (R12404, EC 1.1.1.170). Catalysed by sterol-4alpha-carboxylate 3-dehydrogenase (decarboxylating): ERG26.
12. Zymosterone <=> Zymosterol. Zymosterone + NADPH + H+ <=> Zymosterol + NADP+ (R12405, EC 1.1.1.270). Catalysed by 3-keto steroid reductase: ERG27.
13. Zymosterol <=> Fecosterol. S-Adenosyl-L-methionine + Zymosterol <=> S-Adenosyl-L-homocysteine + Fecosterol (R04427, EC 2.1.1.41). Catalysed by sterol 24-C-methyltransferase: ERG6 (88174163).
14. Fecosterol <=> Episterol (R07497). Catalysed by C-8 sterol isomerase: ERG2 (88173960).
15. Episterol <=> 5-Dehydroepisterol. Episterol + 2 Ferrocytochrome b5 + Oxygen + 2 H+ <=> 5-Dehydroepisterol + 2 Ferricytochrome b5 + 2 H2O (R07491, EC 1.14.19.20). Catalysed by Delta7-sterol 5-desaturase: ERG3 (88175485).
16. 5-Dehydroepisterol <=> Ergosta-5,7,22,24(28)-tetraen-3beta-ol. 5-Dehydroepisterol + NADPH + H+ + Oxygen <=> Ergosta-5,7,22,24(28)-tetraen-3beta-ol + NADP+ + 2 H2O (R07506, EC 1.14.19.41). Catalysed by sterol 22-desaturase: ERG5 (88173733).
17. Ergosta-5,7,22,24(28)-tetraen-3beta-ol <=> Ergosterol. Ergosterol + NADP+ <=> Ergosta-5,7,22,24(28)-tetraen-3beta-ol + NADPH + H+ (R05641, EC 1.3.1.71). Catalysed by Delta24(24(1))-sterol reductase: ERG4 (88171619).
18. Ergosterol => Vitamin D2. Ergosterol + hn <=> Vitamin D2 (R03677). Non-enzymatic.

[Reaction sequence 2]
1. Pyruvate <=> (S)-2-Acetolactate. (S)-2-Acetolactate + CO2 <=> 2 Pyruvate (R00226, EC 2.2.1.6). Catalysed by acetolactate synthase I/II/III large subunit: ILV2 (88175336); acetolactate synthase I/III small subunit: ILV6 (88172717).
2. (S)-2-Acetolactate <=> 3-Hydroxy-3-methyl-2-oxobutanoic acid (R05071, EC 1.1.1.86). Catalysed by ketol-acid reductoisomerase: ILV5 (88172239).
3. 3-Hydroxy-3-methyl-2-oxobutanoic acid <=> (R)-2,3-Dihydroxy-3-methylbutanoate. (R)-2,3-Dihydroxy-3-methylbutanoate + NADP+ <=> 3-Hydroxy-3-methyl-2-oxobutanoic acid + NADPH + H+ (R04440, EC 1.1.1.86). Catalysed by ketol-acid reductoisomerase: ILV5.
Alternative to steps 2-3: (S)-2-Acetolactate => (R)-2,3-Dihydroxy-3-methylbutanoate. (R)-2,3-Dihydroxy-3-methylbutanoate + NADP+ <=> (S)-2-Acetolactate + NADPH + H+ (R04439, EC 1.1.1.86). Catalysed by ketol-acid reductoisomerase: ILV5.
4. (R)-2,3-Dihydroxy-3-methylbutanoate <=> 3-Methyl-2-oxobutanoic acid. (R)-2,3-Dihydroxy-3-methylbutanoate <=> 3-Methyl-2-oxobutanoic acid + H2O (R04441, EC 4.2.1.9). Catalysed by dihydroxy-acid dehydratase: ILV3 (88171987).
5. 3-Methyl-2-oxobutanoic acid <=> L-Valine. L-Valine + 2-Oxoglutarate <=> 3-Methyl-2-oxobutanoic acid + L-Glutamate (R01214, EC 2.6.1.42). Catalysed by branched-chain amino acid aminotransferase: BAT21 (88173793).
6. New starting compound: 2-Oxobutanoate <=> (S)-2-Aceto-2-hydroxybutanoate. Pyruvate + 2-Oxobutanoate <=> (S)-2-Aceto-2-hydroxybutanoate + CO2 (R08648, EC 2.2.1.6). Catalysed by acetolactate synthase I/II/III large subunit: ILV2; acetolactate synthase I/III small subunit: ILV6.
7. (S)-2-Aceto-2-hydroxybutanoate <=> (R)-3-Hydroxy-3-methyl-2-oxopentanoate (R05069, EC 1.1.1.86). Catalysed by ketol-acid reductoisomerase: ILV5.
8. (R)-3-Hydroxy-3-methyl-2-oxopentanoate <=> (R)-2,3-Dihydroxy-3-methylpentanoate. (R)-2,3-Dihydroxy-3-methylpentanoate + NADP+ <=> (R)-3-Hydroxy-3-methyl-2-oxopentanoate + NADPH + H+ (R05068, EC 1.1.1.86). Catalysed by ketol-acid reductoisomerase: ILV5.
9. (R)-2,3-Dihydroxy-3-methylpentanoate <=> (S)-3-Methyl-2-oxopentanoic acid. (R)-2,3-Dihydroxy-3-methylpentanoate <=> (S)-3-Methyl-2-oxopentanoic acid + H2O (R05070, EC 4.2.1.9). Catalysed by dihydroxy-acid dehydratase: ILV3.
10. (S)-3-Methyl-2-oxopentanoic acid <=> L-Isoleucine. L-Isoleucine + 2-Oxoglutarate <=> (S)-3-Methyl-2-oxopentanoic acid + L-Glutamate (R02199, EC 2.6.1.42). Catalysed by branched-chain amino acid aminotransferase: BAT21.

[Reaction sequence 3]
1. 5-Phospho-alpha-D-ribose 1-diphosphate <=> 1-(5-Phospho-D-ribosyl)-ATP. 1-(5-Phospho-D-ribosyl)-ATP + Diphosphate <=> ATP + 5-Phospho-alpha-D-ribose 1-diphosphate (R01071, EC 2.4.2.17). Catalysed by ATP phosphoribosyltransferase: HIS1 (88172607).
2. 1-(5-Phospho-D-ribosyl)-ATP <=> Phosphoribosyl-AMP. 1-(5-Phospho-D-ribosyl)-ATP + H2O <=> Phosphoribosyl-AMP + Diphosphate (R04035, EC 3.6.1.31). Catalysed by phosphoribosyl-ATP pyrophosphohydrolase / phosphoribosyl-AMP cyclohydrolase / histidinol dehydrogenase: HIS4 (88175494).
3. Phosphoribosyl-AMP <=> 5-(5-Phospho-D-ribosylaminoformimino)-1-(5-phosphoribosyl)-imidazole-4-carboxamide. Phosphoribosyl-AMP + H2O <=> 5-(5-Phospho-D-ribosylaminoformimino)-1-(5-phosphoribosyl)-imidazole-4-carboxamide (R04037, EC 3.5.4.19). Catalysed by phosphoribosyl-ATP pyrophosphohydrolase / phosphoribosyl-AMP cyclohydrolase / histidinol dehydrogenase: HIS4.
4. 5-(5-Phospho-D-ribosylaminoformimino)-1-(5-phosphoribosyl)-imidazole-4-carboxamide <=> N-(5'-Phospho-D-1'-ribulosylformimino)-5-amino-1-(5''-phospho-D-ribosyl)-4-imidazolecarboxamide (R04640, EC 5.3.1.16). Catalysed by phosphoribosylformimino-5-aminoimidazole carboxamide ribotide isomerase: PUMCH_001557 (88172622).
5. N-(5'-Phospho-D-1'-ribulosylformimino)-5-amino-1-(5''-phospho-D-ribosyl)-4-imidazolecarboxamide <=> D-erythro-1-(Imidazol-4-yl)glycerol 3-phosphate. N-(5'-Phospho-D-1'-ribulosylformimino)-5-amino-1-(5''-phospho-D-ribosyl)-4-imidazolecarboxamide + L-Glutamine <=> D-erythro-1-(Imidazol-4-yl)glycerol 3-phosphate + 1-(5'-Phosphoribosyl)-5-amino-4-imidazolecarboxamide + L-Glutamate (R04558, EC 4.3.2.10). Catalysed by imidazole glycerol-phosphate synthase: HIS7 (88175022).
6. D-erythro-1-(Imidazol-4-yl)glycerol 3-phosphate <=> 3-(Imidazol-4-yl)-2-oxopropyl phosphate. D-erythro-1-(Imidazol-4-yl)glycerol 3-phosphate <=> 3-(Imidazol-4-yl)-2-oxopropyl phosphate + H2O (R03457, EC 4.2.1.19). Catalysed by imidazoleglycerol-phosphate dehydratase: HIS3 (88174121).
7. 3-(Imidazol-4-yl)-2-oxopropyl phosphate <=> L-Histidinol phosphate. L-Histidinol phosphate + 2-Oxoglutarate <=> 3-(Imidazol-4-yl)-2-oxopropyl phosphate + L-Glutamate (R03243, EC 2.6.1.9). Catalysed by histidinol-phosphate aminotransferase: HIS5 (88174812).
8. L-Histidinol phosphate <=> L-Histidinol. L-Histidinol phosphate + H2O <=> L-Histidinol + Orthophosphate (R03013, EC 3.1.3.15). Catalysed by histidinol-phosphatase (PHP family): PUMCH_000418 (88171487).
9. L-Histidinol <=> L-Histidinal. L-Histidinol + NAD+ <=> L-Histidinal + NADH + H+ (R03012, EC 1.1.1.23). Catalysed by phosphoribosyl-ATP pyrophosphohydrolase / phosphoribosyl-AMP cyclohydrolase / histidinol dehydrogenase: HIS4.
10. L-Histidinal <=> L-Histidine. L-Histidinal + H2O + NAD+ <=> L-Histidine + NADH + H+ (R01163, EC 1.1.1.23). Catalysed by phosphoribosyl-ATP pyrophosphohydrolase / phosphoribosyl-AMP cyclohydrolase / histidinol dehydrogenase: HIS4.

[Reaction sequence 4]
1. Phosphoenolpyruvate + D-Erythrose 4-phosphate <=> 2-Dehydro-3-deoxy-D-arabino-heptonate 7-phosphate. Phosphoenolpyruvate + D-Erythrose 4-phosphate + H2O <=> 2-Dehydro-3-deoxy-D-arabino-heptonate 7-phosphate + Orthophosphate (R01826, EC 2.5.1.54). Catalysed by 3-deoxy-7-phosphoheptulonate synthase: ARO3 (88171694), ARO4 (88171835).
2. 2-Dehydro-3-deoxy-D-arabino-heptonate 7-phosphate <=> 3-Dehydroquinate. 2-Dehydro-3-deoxy-D-arabino-heptonate 7-phosphate <=> 3-Dehydroquinate + Orthophosphate (R03083, EC 4.2.3.4). Catalysed by pentafunctional AROM polypeptide: ARO1 (88175946).
3. 3-Dehydroquinate <=> 3-Dehydroshikimate. 3-Dehydroquinate <=> 3-Dehydroshikimate + H2O (R03084, EC 4.2.1.10). Catalysed by pentafunctional AROM polypeptide: ARO1.
4. 3-Dehydroshikimate <=> Shikimate. Shikimate + NADP+ <=> 3-Dehydroshikimate + NADPH + H+ (R02413, EC 1.1.1.25). Catalysed by pentafunctional AROM polypeptide: ARO1.
5. Shikimate <=> Shikimate 3-phosphate. ATP + Shikimate <=> ADP + Shikimate 3-phosphate (R02412, EC 2.7.1.71). Catalysed by pentafunctional AROM polypeptide: ARO1.
6. Shikimate 3-phosphate <=> 5-O-(1-Carboxyvinyl)-3-phosphoshikimate. Phosphoenolpyruvate + Shikimate 3-phosphate <=> Orthophosphate + 5-O-(1-Carboxyvinyl)-3-phosphoshikimate (R03460, EC 2.5.1.19). Catalysed by pentafunctional AROM polypeptide: ARO1.
7. 5-O-(1-Carboxyvinyl)-3-phosphoshikimate <=> Chorismate. 5-O-(1-Carboxyvinyl)-3-phosphoshikimate <=> Chorismate + Orthophosphate (R01714, EC 4.2.3.5). Catalysed by chorismate synthase: ARO2 (88174029).

[Reaction sequence 5]
1. Acetyl-CoA <=> Acetoacetyl-CoA. 2 Acetyl-CoA <=> CoA + Acetoacetyl-CoA (R00238, EC 2.3.1.16, 2.3.1.9). Catalysed by acetyl-CoA C-acetyltransferase: ERG10 (88175457); acetyl-CoA acyltransferase 1: PUMCH_002851 (88173915).
2. Acetoacetyl-CoA + Acetyl-CoA <=> (S)-3-Hydroxy-3-methylglutaryl-CoA. (S)-3-Hydroxy-3-methylglutaryl-CoA + CoA <=> Acetyl-CoA + H2O + Acetoacetyl-CoA (R01978, EC 2.3.3.10). Catalysed by hydroxymethylglutaryl-CoA synthase: ERG13 (88175186).
3. (S)-3-Hydroxy-3-methylglutaryl-CoA <=> (R)-Mevalonate. (R)-Mevalonate + CoA + 2 NADP+ <=> (S)-3-Hydroxy-3-methylglutaryl-CoA + 2 NADPH + 2 H+ (R02082, EC 1.1.1.34). Catalysed by hydroxymethylglutaryl-CoA reductase (NADPH): HMG1 (88175360).
4. (R)-Mevalonate <=> (R)-5-Phosphomevalonate. ATP + (R)-Mevalonate <=> ADP + (R)-5-Phosphomevalonate (R02245, EC 2.7.1.36). Catalysed by mevalonate kinase: ERG12 (88173239).
5. (R)-5-Phosphomevalonate <=> (R)-5-Diphosphomevalonate. ATP + (R)-5-Phosphomevalonate <=> ADP + (R)-5-Diphosphomevalonate (R03245, EC 2.7.4.2). Catalysed by phosphomevalonate kinase: ERG8 (88172400).
6. (R)-5-Diphosphomevalonate <=> Isopentenyl diphosphate. ATP + (R)-5-Diphosphomevalonate <=> ADP + Orthophosphate + Isopentenyl diphosphate + CO2 (R01121, EC 4.1.1.33). Catalysed by diphosphomevalonate decarboxylase: MVD (88175840).
7. Isopentenyl diphosphate <=> Dimethylallyl diphosphate (R01123, EC 5.3.3.2). Catalysed by isopentenyl-diphosphate Delta-isomerase: IDI1 (88176092).

[Reaction sequence 6]
1. Acetyl-CoA + Oxaloacetate <=> Citrate. Citrate + CoA <=> Acetyl-CoA + H2O + Oxaloacetate (R00351, EC 2.3.3.1). Catalysed by citrate synthase: CIT1 (88175561).
2. Citrate <=> cis-Aconitate. Citrate <=> cis-Aconitate + H2O (R01325, EC 4.2.1.3). Catalysed by aconitate hydratase: ACO1 (88172572).
3. cis-Aconitate <=> Isocitrate. Isocitrate <=> cis-Aconitate + H2O (R01900, EC 4.2.1.3). Catalysed by aconitate hydratase: ACO1.
4. Isocitrate <=> Glyoxylate. Isocitrate <=> Succinate + Glyoxylate (R00479, EC 4.1.3.1). Catalysed by isocitrate/methylisocitrate lyase: ICL1 (88174669).
5. Acetyl-CoA + Glyoxylate <=> (S)-Malate. (S)-Malate + CoA <=> Acetyl-CoA + H2O + Glyoxylate (R00472, EC 2.3.3.9). Catalysed by malate synthase: MLS1 (88172183).
6. (S)-Malate <=> Oxaloacetate. (S)-Malate + NAD+ <=> Oxaloacetate + NADH + H+ (R00342, EC 1.1.1.37). Catalysed by malate dehydrogenase: MDH1 (88172995), MDH1-1 (88173004), MDH1-3 (88175492).

[Reaction sequence 7]
1. L-Aspartate <=> 4-Phospho-L-aspartate. ATP + L-Aspartate <=> ADP + 4-Phospho-L-aspartate (R00480, EC 2.7.2.4). Catalysed by aspartate kinase: HOM3 (88175354).
2. 4-Phospho-L-aspartate <=> L-Aspartate 4-semialdehyde. L-Aspartate 4-semialdehyde + Orthophosphate + NADP+ <=> 4-Phospho-L-aspartate + NADPH + H+ (R02291, EC 1.2.1.11). Catalysed by aspartate-semialdehyde dehydrogenase: HOM2 (88174662).
3. L-Aspartate 4-semialdehyde <=> L-Homoserine. L-Homoserine + NAD+ <=> L-Aspartate 4-semialdehyde + NADH + H+ (R01773, EC 1.1.1.3). Catalysed by homoserine dehydrogenase: HOM6 (88173127). Alternatively: L-Homoserine + NADP+ <=> L-Aspartate 4-semialdehyde + NADPH + H+ (R01775, EC 1.1.1.3). Catalysed by homoserine dehydrogenase: HOM6.
4. L-Homoserine <=> O-Phospho-L-homoserine. ATP + L-Homoserine <=> ADP + O-Phospho-L-homoserine (R01771, EC 2.7.1.39). Catalysed by homoserine kinase: THR1 (88175892).
5. O-Phospho-L-homoserine <=> L-Threonine. O-Phospho-L-homoserine + H2O <=> L-Threonine + Orthophosphate (R01466, EC 4.2.3.1). Catalysed by threonine synthase: THR4 (88173869).

[Reaction sequence 8 (genes listed for only part of it)]
1. Chorismate <=> Anthranilate. Chorismate + Ammonia <=> Anthranilate + Pyruvate + H2O (R00985, EC 4.1.3.27). Catalysed by anthranilate synthase / indole-3-glycerol phosphate synthase: TRP3 (88171811); anthranilate synthase component I: TRP2 (88173205). Alternatively: Chorismate + L-Glutamine <=> Anthranilate + Pyruvate + L-Glutamate (R00986, EC 4.1.3.27). Catalysed by anthranilate synthase / indole-3-glycerol phosphate synthase: TRP3; anthranilate synthase component I: TRP2.
2. Anthranilate <=> N-(5-Phospho-D-ribosyl)anthranilate. Reaction R01073. No gene is listed for this step.
3. N-(5-Phospho-D-ribosyl)anthranilate <=> 1-(2-Carboxyphenylamino)-1-deoxy-D-ribulose 5-phosphate (R03509, EC 5.3.1.24). Catalysed by phosphoribosylanthranilate isomerase: TRP1 (88175834).
4. 1-(2-Carboxyphenylamino)-1-deoxy-D-ribulose 5-phosphate <=> Indoleglycerol phosphate. 1-(2-Carboxyphenylamino)-1-deoxy-D-ribulose 5-phosphate <=> Indoleglycerol phosphate + CO2 + H2O (R03508, EC 4.1.1.48). Catalysed by anthranilate synthase / indole-3-glycerol phosphate synthase: TRP3.
5. Indoleglycerol phosphate <=> L-Tryptophan. L-Serine + Indoleglycerol phosphate <=> L-Tryptophan + D-Glyceraldehyde 3-phosphate + H2O (R02722, EC 4.2.1.20). Catalysed by tryptophan synthase: TRP5 (88171730).

[Reaction sequence 9]
1. 3-Methyl-2-oxobutanoic acid + Acetyl-CoA <=> alpha-Isopropylmalate. alpha-Isopropylmalate + CoA <=> Acetyl-CoA + 3-Methyl-2-oxobutanoic acid + H2O (R01213, EC 2.3.3.13). Catalysed by 2-isopropylmalate synthase: LEU42 (88172523), LEU4 (88175828).
2. alpha-Isopropylmalate <=> (2R,3S)-3-Isopropylmalate. alpha-Isopropylmalate <=> 2-Isopropylmaleate + H2O (R03968, EC 4.2.1.33). Catalysed by 3-isopropylmalate dehydratase: LEU1 (88175218). Then: (2R,3S)-3-Isopropylmalate <=> 2-Isopropylmaleate + H2O (R04001, EC 4.2.1.33). Catalysed by 3-isopropylmalate dehydratase: LEU1.
3. (2R,3S)-3-Isopropylmalate => 4-Methyl-2-oxopentanoate. (2R,3S)-3-Isopropylmalate + NAD+ <=> (2S)-2-Isopropyl-3-oxosuccinate + NADH + H+ (R04426, EC 1.1.1.85). Catalysed by 3-isopropylmalate dehydrogenase: LEU2 (88173676). Then: 4-Methyl-2-oxopentanoate + CO2 <=> (2S)-2-Isopropyl-3-oxosuccinate (R01652). Non-enzymatic.

[Reaction sequence 10]
1. Chorismate <=> Prephenate (R01715, EC 5.4.99.5). Catalysed by chorismate mutase: ARO7 (88174995).
2. Prephenate <=> Phenylpyruvate. Prephenate <=> Phenylpyruvate + H2O + CO2 (R01373, EC 4.2.1.51). Catalysed by prephenate dehydratase: PHA2 (88173714).
3. Phenylpyruvate <=> L-Phenylalanine. L-Phenylalanine + 2-Oxoglutarate <=> Phenylpyruvate + L-Glutamate (R00694, EC 2.6.1.1, 2.6.1.5, 2.6.1.57, 2.6.1.9). Catalysed by histidinol-phosphate aminotransferase: HIS5; aromatic amino acid aminotransferase I / 2-aminoadipate transaminase: ARO8 (88176107); aspartate aminotransferase, cytoplasmic: AAT22 (88173006), AAT21 (88174033); aspartate aminotransferase, mitochondrial: AAT1 (88173776).

[Reaction sequence 11]
1. Dimethylallyl diphosphate + Isopentenyl diphosphate <=> Geranyl diphosphate. Dimethylallyl diphosphate + Isopentenyl diphosphate <=> Diphosphate + Geranyl diphosphate (R01658, EC 2.5.1.1). Catalysed by farnesyl diphosphate synthase: ERG20 (88172045); geranylgeranyl diphosphate synthase, type III: BTS1 (88171167).
2. Geranyl diphosphate + Isopentenyl diphosphate <=> trans,trans-Farnesyl diphosphate. Geranyl diphosphate + Isopentenyl diphosphate <=> Diphosphate + trans,trans-Farnesyl diphosphate (R02003, EC 2.5.1.10). Catalysed by farnesyl diphosphate synthase: ERG20; geranylgeranyl diphosphate synthase, type III: BTS1.
3. trans,trans-Farnesyl diphosphate + Isopentenyl diphosphate <=> Geranylgeranyl diphosphate. trans,trans-Farnesyl diphosphate + Isopentenyl diphosphate <=> Diphosphate + Geranylgeranyl diphosphate (R02061, EC 2.5.1.29). Catalysed by geranylgeranyl diphosphate synthase, type III: BTS1.

[Reaction sequence 12 (genes listed for only part of it)]
1. L-Glutamate <=> L-Glutamyl-tRNA(Glu). tRNA(Glu) + L-Glutamate + ATP <=> L-Glutamyl-tRNA(Glu) + Diphosphate + AMP (R05578, EC 6.1.1.17). Catalysed by glutamyl-tRNA synthetase: PUMCH_001844 (88172909), GUS1 (88173998).
2. L-Glutamyl-tRNA(Glu) <=> (S)-4-Amino-5-oxopentanoate. Reaction R04109. No gene is listed for this step.
3. (S)-4-Amino-5-oxopentanoate <=> 5-Aminolevulinate. Reaction R02272. No gene is listed for this step.
4. 5-Aminolevulinate <=> Porphobilinogen. 2 5-Aminolevulinate <=> Porphobilinogen + 2 H2O (R00036, EC 4.2.1.24). Catalysed by porphobilinogen synthase: HEM2 (88172770).
5. Porphobilinogen <=> Hydroxymethylbilane. 4 Porphobilinogen + H2O <=> Hydroxymethylbilane + 4 Ammonia (R00084, EC 2.5.1.61). Catalysed by hydroxymethylbilane synthase: HEM3 (88175486).
6. Hydroxymethylbilane <=> Uroporphyrinogen III. Hydroxymethylbilane <=> Uroporphyrinogen III + H2O (R03165, EC 4.2.1.75). Catalysed by uroporphyrinogen-III synthase: HEM4 (88172640).
7. Uroporphyrinogen III <=> Coproporphyrinogen III. Reaction R03197. No gene is listed for this step.
8. Coproporphyrinogen III <=> Protoporphyrinogen IX. Coproporphyrinogen III + Oxygen <=> Protoporphyrinogen IX + 2 CO2 + 2 H2O (R03220, EC 1.3.3.3). Catalysed by coproporphyrinogen III oxidase: HEM13 (88175087).
9. Protoporphyrinogen IX <=> Protoporphyrin. Protoporphyrinogen IX + 3 Oxygen <=> Protoporphyrin + 3 Hydrogen peroxide (R03222, EC 1.3.3.4). Catalysed by protoporphyrinogen/coproporphyrinogen III oxidase: HEM14 (88172894).
10. Protoporphyrin <=> Heme. Protoporphyrin + Fe2+ <=> Heme + 2 H+ (R00310, EC 4.98.1.1). Catalysed by protoporphyrin/coproporphyrin ferrochelatase: HEM15 (88173983).

[Reaction sequence 13 (genes listed for only part of it)]
1. GTP <=> 2,5-Diamino-6-(5-phospho-D-ribosylamino)pyrimidin-4(3H)-one. GTP + 4 H2O <=> Formate + 2,5-Diamino-6-(5-phospho-D-ribosylamino)pyrimidin-4(3H)-one + 2 Orthophosphate (R00425, EC 3.5.4.25). Catalysed by GTP cyclohydrolase II: RIB1 (88175629).
2. 2,5-Diamino-6-(5-phospho-D-ribosylamino)pyrimidin-4(3H)-one <=> 5-Amino-6-(5'-phosphoribosylamino)uracil. Reaction R03459. No gene is listed for this step.
3. 5-Amino-6-(5'-phosphoribosylamino)uracil <=> 5-Amino-6-(5'-phospho-D-ribitylamino)uracil. Reaction R03458. No gene is listed for this step.
4. 5-Amino-6-(5'-phospho-D-ribitylamino)uracil <=> 5-Amino-6-(1-D-ribitylamino)uracil. Reaction R07280. No gene is listed for this step.
5. New starting compound: D-Ribulose 5-phosphate <=> L-3,4-Dihydroxybutan-2-one 4-phosphate. D-Ribulose 5-phosphate <=> L-3,4-Dihydroxybutan-2-one 4-phosphate + Formate (R07281, EC 4.1.99.12). Catalysed by 3,4-dihydroxy 2-butanone 4-phosphate synthase: RIB3 (88175155).
6. 5-Amino-6-(1-D-ribitylamino)uracil + L-3,4-Dihydroxybutan-2-one 4-phosphate <=> 6,7-Dimethyl-8-(D-ribityl)lumazine. 5-Amino-6-(1-D-ribitylamino)uracil + L-3,4-Dihydroxybutan-2-one 4-phosphate <=> 6,7-Dimethyl-8-(D-ribityl)lumazine + 2 H2O + Orthophosphate (R04457, EC 2.5.1.78). Catalysed by 6,7-dimethyl-8-ribityllumazine synthase: RIB4 (88172783).
7. 6,7-Dimethyl-8-(D-ribityl)lumazine <=> Riboflavin. 2 6,7-Dimethyl-8-(D-ribityl)lumazine <=> Riboflavin + 5-Amino-6-(1-D-ribitylamino)uracil (R00066, EC 2.5.1.9). Catalysed by riboflavin synthase: RIB5 (88173916).
8. Riboflavin <=> FMN. ATP + Riboflavin <=> ADP + FMN (R00549, EC 2.7.1.26). Catalysed by riboflavin kinase: PUMCH_001517 (88172582).
9. FMN <=> FAD. ATP + FMN <=> Diphosphate + FAD (R00161, EC 2.7.7.2). Catalysed by FAD synthetase: FAD1 (88172188).

[Reaction sequence 14 (genes listed for only part of it)]
1. D-Ribulose 1,5-bisphosphate <=> 2-Phosphoglycolate + 3-Phospho-D-glycerate. Reaction R03140. No gene is listed for this step.
2. 2-Phosphoglycolate <=> Glycolate. Reaction R01334. No gene is listed for this step.
3. Glycolate + Oxygen <=> Glyoxylate + Hydrogen peroxide. Reaction R00475. No gene is listed for this step.
4. Hydrogen peroxide <=> Oxygen. 2 Hydrogen peroxide <=> Oxygen + 2 H2O (R00009, EC 1.11.1.6). Catalysed by catalase: CAT1 (88175252).
5. From the product of step 3: Glyoxylate + L-Glutamate <=> 2-Oxoglutarate + Glycine. Glycine + 2-Oxoglutarate <=> Glyoxylate + L-Glutamate (R00372, EC 2.6.1.44). Catalysed by alanine-glyoxylate transaminase / serine-glyoxylate transaminase / serine-pyruvate transaminase: PUMCH_000904 (88171972).
Alternative to step 5: Glyoxylate => Glycine. L-Alanine + Glyoxylate <=> Pyruvate + Glycine (R00369, EC 2.6.1.44). Catalysed by alanine-glyoxylate transaminase / serine-glyoxylate transaminase / serine-pyruvate transaminase: PUMCH_000904.
6. Glycine <=> L-Serine. 5,10-Methylenetetrahydrofolate + Glycine + H2O <=> Tetrahydrofolate + L-Serine (R00945, EC 2.1.2.1). Catalysed by glycine hydroxymethyltransferase: SHM1 (88172484), SHM2 (88172567).
7. L-Serine + Glyoxylate <=> Hydroxypyruvate + Glycine (R00588, EC 2.6.1.45). Catalysed by alanine-glyoxylate transaminase / serine-glyoxylate transaminase / serine-pyruvate transaminase: PUMCH_000904.
8. Hydroxypyruvate <=> D-Glycerate. Reaction R01388 or R01392. No gene is listed for this step.
9. D-Glycerate <=> 3-Phospho-D-glycerate. ATP + D-Glycerate <=> ADP + 3-Phospho-D-glycerate (R01514, EC 2.7.1.31). Catalysed by D-glycerate 3-kinase: PUMCH_004251 (88175312).
10. From the product of step 7: Glycine <=> Ammonia. Glycine + Tetrahydrofolate + NAD+ <=> 5,10-Methylenetetrahydrofolate + Ammonia + CO2 + NADH + H+ (R01221, EC 1.4.1.27). Catalysed by glycine cleavage system P protein (glycine dehydrogenase): GCV2 (88172734); dihydrolipoyl dehydrogenase: LPD1 (88171501); glycine cleavage system T protein (aminomethyltransferase): GCV1 (88174254); glycine cleavage system H protein: GCV3 (88175704).

[Reaction sequence 15 (genes listed for only part of it)]
1. L-Glutamyl-tRNA(Glu) <=> (S)-4-Amino-5-oxopentanoate. Reaction R04109. No gene is listed for this step.
2. (S)-4-Amino-5-oxopentanoate <=> 5-Aminolevulinate. Reaction R02272. No gene is listed for this step.
3. 5-Aminolevulinate <=> Porphobilinogen. Reaction R00036 (HEM2), as in step 4 of reaction sequence 12.
4. Porphobilinogen <=> Hydroxymethylbilane. Reaction R00084 (HEM3), as in step 5 of reaction sequence 12.
5. Hydroxymethylbilane <=> Uroporphyrinogen III. Reaction R03165 (HEM4), as in step 6 of reaction sequence 12.
6. Uroporphyrinogen III <=> Precorrin 2. 2 S-Adenosyl-L-methionine + Uroporphyrinogen III <=> 2 S-Adenosyl-L-homocysteine + Precorrin 2 (R03194, EC 2.1.1.107). Catalysed by uroporphyrin-III C-methyltransferase: MET1 (88171295).
7. Precorrin 2 <=> Sirohydrochlorin. Precorrin 2 + NAD+ <=> Sirohydrochlorin + NADH + H+ (R03947, EC 1.3.1.76). Catalysed by precorrin-2 dehydrogenase / sirohydrochlorin ferrochelatase: MET8 (88174217).
8. Sirohydrochlorin <=> Siroheme. Siroheme + 2 H+ <=> Fe2+ + Sirohydrochlorin (R02864, EC 4.99.1.4). Catalysed by precorrin-2 dehydrogenase / sirohydrochlorin ferrochelatase: MET8.

[Reaction sequence 16]
1. L-Valine <=> 3-Methyl-2-oxobutanoic acid. Reaction R01214 (BAT21), as in step 5 of reaction sequence 2.

This pathway is Biosynthesis of secondary metabolites - Australozyma saopauloensis.
KEGG pathway asau01110
Class: Pathway map
